One subsystem of Path2Models BMID000000140700, a genome-scale metabolic model of Burkholderia pseudomallei (strain K96243): 10 reactions and 21 genes.
The model assigns no subsystems; reactions are grouped by the KEGG pathway of their KEGG reaction, so a group may be only a fragment of its pathway. Arrows are two-way because the pipeline did not curate directions.

1. R07899, EC 2.3.1.16
   CoA + OPC4-3-ketoacyl-CoA <=> acetyl-CoA(4-) + jasmonoyl-CoA  (intracellular)
   Genes: BPSL0650 or MetaCyc_GJNI_3809_MONOMER or MetaCyc_GJNI_1578_MONOMER or MetaCyc_GJNI_3126_MONOMER

2. R07902, EC 3.1.2.20, 3.2.1.-
   H2O + jasmonoyl-CoA <=> H(+) + CoA + (+)-7-iso-jasmonate  (intracellular)
   Genes: MetaCyc_GJNI_1449_MONOMER

3. R07895, EC 2.3.1.16
   CoA + OPC6-3-ketoacyl-CoA <=> acetyl-CoA(4-) + OPC4-CoA  (intracellular)
   Genes: BPSL0650 or MetaCyc_GJNI_3809_MONOMER or MetaCyc_GJNI_1578_MONOMER or MetaCyc_GJNI_3126_MONOMER

4. R07891, EC 2.3.1.16
   CoA + OPC8-3-ketoacyl-CoA <=> acetyl-CoA(4-) + OPC6-CoA  (intracellular)
   Genes: BPSL0650 or MetaCyc_GJNI_3809_MONOMER or MetaCyc_GJNI_1578_MONOMER or MetaCyc_GJNI_3126_MONOMER

5. R07893, EC 4.2.1.17, 4.2.1.74
   H2O + OPC6-trans-2-enoyl-CoA <=> OPC6-3-hydroxyacyl-CoA  (intracellular)
   Genes: MetaCyc_GJNI_4172_MONOMER or MetaCyc_GJNI_4262_MONOMER or MetaCyc_GJNI_5531_MONOMER or MetaCyc_GJNI_5610_MONOMER or MetaCyc_GJNI_426_MONOMER or MetaCyc_GJNI_4171_MONOMER or MetaCyc_GJNI_4332_MONOMER or MetaCyc_GJNI_4555_MONOMER or MetaCyc_GJNI_5012_MONOMER or MetaCyc_GJNI_398_MONOMER or MetaCyc_GJNI_664_MONOMER or MetaCyc_GJNI_1256_MONOMER or MetaCyc_GJNI_1897_MONOMER or MetaCyc_GJNI_3124_MONOMER or MetaCyc_GJNI_3127_MONOMER

6. R07894, EC 1.1.1.211, 1.1.1.35
   H(+) + NADH(2-) + OPC6-3-ketoacyl-CoA <=> OPC6-3-hydroxyacyl-CoA + NAD(+)  (intracellular)
   Genes: MetaCyc_GJNI_426_MONOMER or MetaCyc_GJNI_1355_MONOMER

7. R07890, EC 1.1.1.211, 1.1.1.35
   H(+) + NADH(2-) + OPC8-3-ketoacyl-CoA <=> OPC8-3-hydroxyacyl-CoA + NAD(+)  (intracellular)
   Genes: MetaCyc_GJNI_426_MONOMER or MetaCyc_GJNI_1355_MONOMER

8. R07889, EC 4.2.1.17, 4.2.1.74
   H2O + OPC8-trans-2-enoyl-CoA <=> OPC8-3-hydroxyacyl-CoA  (intracellular)
   Genes: MetaCyc_GJNI_4172_MONOMER or MetaCyc_GJNI_4262_MONOMER or MetaCyc_GJNI_5531_MONOMER or MetaCyc_GJNI_5610_MONOMER or MetaCyc_GJNI_426_MONOMER or MetaCyc_GJNI_4171_MONOMER or MetaCyc_GJNI_4332_MONOMER or MetaCyc_GJNI_4555_MONOMER or MetaCyc_GJNI_5012_MONOMER or MetaCyc_GJNI_398_MONOMER or MetaCyc_GJNI_664_MONOMER or MetaCyc_GJNI_1256_MONOMER or MetaCyc_GJNI_1897_MONOMER or MetaCyc_GJNI_3124_MONOMER or MetaCyc_GJNI_3127_MONOMER

9. R07898, EC 1.1.1.211, 1.1.1.35
   H(+) + NADH(2-) + OPC4-3-ketoacyl-CoA <=> OPC4-3-hydroxyacyl-CoA + NAD(+)  (intracellular)
   Genes: MetaCyc_GJNI_426_MONOMER or MetaCyc_GJNI_1355_MONOMER

10. R07897, EC 4.2.1.17, 4.2.1.74
   H2O + OPC4-trans-2-enoyl-CoA <=> OPC4-3-hydroxyacyl-CoA  (intracellular)
   Genes: MetaCyc_GJNI_4172_MONOMER or MetaCyc_GJNI_4262_MONOMER or MetaCyc_GJNI_5531_MONOMER or MetaCyc_GJNI_5610_MONOMER or MetaCyc_GJNI_426_MONOMER or MetaCyc_GJNI_4171_MONOMER or MetaCyc_GJNI_4332_MONOMER or MetaCyc_GJNI_4555_MONOMER or MetaCyc_GJNI_5012_MONOMER or MetaCyc_GJNI_398_MONOMER or MetaCyc_GJNI_664_MONOMER or MetaCyc_GJNI_1256_MONOMER or MetaCyc_GJNI_1897_MONOMER or MetaCyc_GJNI_3124_MONOMER or MetaCyc_GJNI_3127_MONOMER

Subsystem: alpha-Linolenic acid metabolism